Metabolic pathways - Pseudomonas rhodesiae (part 6 of 9)
KEGG pathway prx01100
Organism: Pseudomonas rhodesiae (Prokaryotes > Bacteria > other Gammaproteobacteria > Pseudomonas)
The steps and any description are KEGG's general ones. This genome's genes are matched to them by orthology.

C1-unit interconversion, prokaryotes (module M00140, partly present):
(3) 5,10-Methenyltetrahydrofolate <=> 10-Formyltetrahydrofolate. 5,10-Methenyltetrahydrofolate + H2O <=> 10-Formyltetrahydrofolate + H+ (R01655, EC 3.5.4.9). Catalysed by methylenetetrahydrofolate dehydrogenase (NADP+) / methenyltetrahydrofolate cyclohydrolase: folD.
(4) 10-Formyltetrahydrofolate <=> Tetrahydrofolate. Reaction R00943. No gene is listed for this step.

Isoleucine biosynthesis, pyruvate => 2-oxobutanoate (module M00535, partly present):
(1) Pyruvate <=> (R)-2-Methylmalate. Reaction R07399. No gene is listed for this step.
(2) (R)-2-Methylmalate <=> 2-Methylmaleate. (R)-2-Methylmalate <=> 2-Methylmaleate + H2O (R03896, EC 4.2.1.35). Catalysed by 3-isopropylmalate/(R)-2-methylmalate dehydratase large subunit: leuC; 3-isopropylmalate/(R)-2-methylmalate dehydratase small subunit: leuD.
(3) 2-Methylmaleate <=> D-erythro-3-Methylmalate. 2-Methylmaleate + H2O <=> D-erythro-3-Methylmalate (R03898, EC 4.2.1.35). Catalysed by 3-isopropylmalate/(R)-2-methylmalate dehydratase large subunit: leuC; 3-isopropylmalate/(R)-2-methylmalate dehydratase small subunit: leuD.
(4) D-erythro-3-Methylmalate <=> 2-Oxobutanoate. 2-Oxobutanoate + CO2 + NADH + H+ <=> D-erythro-3-Methylmalate + NAD+ (R00994, EC 1.1.1.85). Catalysed by 3-isopropylmalate dehydrogenase: leuB.

Thiamine salvage pathway, HMP/HET => TMP (module M00899, partly present):
(1) 5-(2-Hydroxyethyl)-4-methylthiazole <=> 4-Methyl-5-(2-phosphooxyethyl)thiazole. Reaction R04448. No gene is listed for this step.
(2) New starting compound: 4-Amino-5-hydroxymethyl-2-methylpyrimidine <=> 4-Amino-2-methyl-5-(phosphooxymethyl)pyrimidine. ATP + 4-Amino-5-hydroxymethyl-2-methylpyrimidine <=> ADP + 4-Amino-2-methyl-5-(phosphooxymethyl)pyrimidine (R03471, EC 2.7.1.49). Catalysed by hydroxymethylpyrimidine/phosphomethylpyrimidine kinase: HRH33_23525.
(3) 4-Amino-2-methyl-5-(phosphooxymethyl)pyrimidine <=> 4-Amino-5-hydroxymethyl-2-methylpyrimidine diphosphate. Reaction R04509 (HRH33_23525), as in step 7 of module M00895.
(4) 4-Amino-5-hydroxymethyl-2-methylpyrimidine diphosphate + 4-Methyl-5-(2-phosphooxyethyl)thiazole <=> Thiamin monophosphate. 4-Amino-5-hydroxymethyl-2-methylpyrimidine diphosphate + 4-Methyl-5-(2-phosphooxyethyl)thiazole <=> Diphosphate + Thiamin monophosphate (R03223, EC 2.5.1.3). Catalysed by thiamine-phosphate pyrophosphorylase: HRH33_23530.

Acylglycerol degradation (module M00098, partly present):
(1) Triacylglycerol <=> 1,2-Diacyl-sn-glycerol. Triacylglycerol + H2O <=> 1,2-Diacyl-sn-glycerol + Fatty acid (R02250, EC 3.1.1.3). Catalysed by triacylglycerol lipase: HRH33_03740.
(2) 1,2-Diacyl-sn-glycerol <=> 1-Acylglycerol. 1,2-Diacyl-sn-glycerol + H2O <=> 1-Acylglycerol + Fatty acid (R02687, EC 3.1.1.3). Catalysed by triacylglycerol lipase: HRH33_03740.
(3) 1-Acylglycerol <=> Glycerol. Reaction R01351. No gene is listed for this step.

Galactose degradation, Leloir pathway, galactose => alpha-D-glucose-1P (module M00632, partly present):
(1) D-Galactose <=> alpha-D-Galactose (R10619, EC 5.1.3.3). Catalysed by aldose 1-epimerase: HRH33_11335, HRH33_17365.
(2) alpha-D-Galactose <=> alpha-D-Galactose 1-phosphate. Reaction R01092. No gene is listed for this step.
(3) alpha-D-Galactose 1-phosphate + UDP-glucose <=> UDP-alpha-D-galactose + D-Glucose 1-phosphate. Reaction R00955. No gene is listed for this step.
(4) UDP-alpha-D-galactose <=> UDP-glucose. UDP-glucose <=> UDP-alpha-D-galactose (R00291, EC 5.1.3.2). Catalysed by UDP-glucose 4-epimerase: HRH33_03325.

Glycogen degradation, glycogen => glucose-6P (module M00855, partly present):
(1) Starch <=> D-Glucose 1-phosphate. Starch + Orthophosphate <=> Amylose + D-Glucose 1-phosphate (R02111, EC 2.4.1.1). Catalysed by glycogen phosphorylase: HRH33_02665; 4-alpha-glucanotransferase: malQ (HRH33_14595).
(2) D-Glucose 1-phosphate <=> D-Glucose 6-phosphate (R08639, EC 5.4.2.2). Catalysed by phosphoglucomutase: HRH33_13715; phosphomannomutase / phosphoglucomutase: HRH33_00125.

GDP-DDmanHep biosynthesis, sedoheptulose-7P => GDP-DDmanHep (module M01028, partly present):
(1) Sedoheptulose 7-phosphate <=> D-glycero-alpha-D-manno-Heptose 7-phosphate (R09769, EC 5.3.1.28). Catalysed by D-sedoheptulose 7-phosphate isomerase: HRH33_05510.
(2) D-glycero-alpha-D-manno-Heptose 7-phosphate <=> D-glycero-alpha-D-manno-Heptose 1,7-bisphosphate. Reaction R09770. No gene is listed for this step.
(3) D-glycero-alpha-D-manno-Heptose 1,7-bisphosphate <=> D-glycero-alpha-D-manno-Heptose 1-phosphate. D-glycero-alpha-D-manno-Heptose 1,7-bisphosphate + H2O <=> D-glycero-alpha-D-manno-Heptose 1-phosphate + Orthophosphate (R09771, EC 3.1.3.83). Catalysed by D-glycero-D-manno-heptose 1,7-bisphosphate phosphatase: gmhB.
(4) D-glycero-alpha-D-manno-Heptose 1-phosphate <=> GDP-D-glycero-alpha-D-manno-heptose. Reaction R09772. No gene is listed for this step.

Further reactions:
- 3-Hydroxypropionyl-CoA <=> Propenoyl-CoA. 3-Hydroxypropionyl-CoA <=> Propenoyl-CoA + H2O (R03045, EC 4.2.1.17). Catalysed by enoyl-CoA hydratase: HRH33_14055; 3-hydroxyacyl-CoA dehydrogenase / enoyl-CoA hydratase / 3-hydroxybutyryl-CoA epimerase: HRH33_20325; 3-hydroxyacyl-CoA dehydrogenase / enoyl-CoA hydratase / 3-hydroxybutyryl-CoA epimerase / enoyl-CoA isomerase: fadB.
- (S)-Methylmalonyl-CoA <=> (R)-Methylmalonyl-CoA. (R)-Methylmalonyl-CoA <=> (S)-Methylmalonyl-CoA (R02765, EC 5.1.99.1). Catalysed by methylmalonyl-CoA/ethylmalonyl-CoA epimerase: HRH33_18405.
- (3S)-Citramalyl-CoA <=> Acetyl-CoA + Pyruvate (R00237, EC 4.1.3.25). Catalysed by (S)-citramalyl-CoA lyase: HRH33_17885.
- 3-Oxo-OPC8-CoA <=> OPC6-CoA. OPC6-CoA + Acetyl-CoA <=> CoA + 3-Oxo-OPC8-CoA (R07891, EC 2.3.1.16). Catalysed by acetyl-CoA acyltransferase: fadA, HRH33_18680.
- 3-Oxo-OPC6-CoA <=> OPC4-CoA. OPC4-CoA + Acetyl-CoA <=> CoA + 3-Oxo-OPC6-CoA (R07895, EC 2.3.1.16). Catalysed by acetyl-CoA acyltransferase: fadA, HRH33_18680.
- 3-Oxo-OPC4-CoA <=> (+)-7-Isojasmonic acid CoA. (+)-7-Isojasmonic acid CoA + Acetyl-CoA <=> CoA + 3-Oxo-OPC4-CoA (R07899, EC 2.3.1.16). Catalysed by acetyl-CoA acyltransferase: fadA, HRH33_18680.
- (R)-3-Hydroxybutanoyl-CoA <=> Crotonoyl-CoA. (R)-3-Hydroxybutanoyl-CoA <=> Crotonoyl-CoA + H2O (R03027, EC 4.2.1.55). Catalysed by 3-hydroxybutyryl-CoA dehydratase: HRH33_21105.
- (2S)-Ethylmalonyl-CoA <=> (2R)-Ethylmalonyl-CoA (R09979, EC 5.1.99.1). Catalysed by methylmalonyl-CoA/ethylmalonyl-CoA epimerase: HRH33_18405.
- 2-Oxoglutarate <=> L-Glutamate. L-Glutamate + NADP+ + H2O <=> 2-Oxoglutarate + Ammonia + NADPH + H+ (R00248, EC 1.4.1.13, 1.4.1.4). Catalysed by glutamate dehydrogenase (NADP+): gdhA (HRH33_23210); glutamate synthase (NADPH) large chain: gltB (HRH33_03005); glutamate synthase (NADPH) small chain: HRH33_03010.
- D-Erythrose 4-phosphate + Glycerone phosphate <=> Sedoheptulose 1,7-bisphosphate. Sedoheptulose 1,7-bisphosphate <=> Glycerone phosphate + D-Erythrose 4-phosphate (R01829, EC 4.1.2.13). Catalysed by fructose-bisphosphate aldolase, class II: fba.
- 5'-Methylthioadenosine <=> S-Methyl-5-thio-D-ribose 1-phosphate. 5'-Methylthioadenosine + Orthophosphate <=> Adenine + S-Methyl-5-thio-D-ribose 1-phosphate (R01402, EC 2.4.2.28). Catalysed by purine-nucleoside/S-methyl-5'-thioadenosine phosphorylase / adenosine deaminase: pgeF.
- S-Methyl-5-thio-D-ribose 1-phosphate <=> S-Methyl-5-thio-D-ribulose 1-phosphate (R04420, EC 5.3.1.23). Catalysed by methylthioribose-1-phosphate isomerase: mtnA (HRH33_09010).
- 2-Hydroxy-3-keto-5-methylthiopentenyl-1-phosphate <=> 1,2-Dihydroxy-5-(methylthio)pent-1-en-3-one. 2-Hydroxy-3-keto-5-methylthiopentenyl-1-phosphate + H2O <=> 1,2-Dihydroxy-5-(methylthio)pent-1-en-3-one + Orthophosphate (R07394, EC 3.1.3.87). Catalysed by 2-hydroxy-3-keto-5-methylthiopentenyl-1-phosphate phosphatase: HRH33_06485.
- 1,2-Dihydroxy-5-(methylthio)pent-1-en-3-one <=> 4-Methylthio-2-oxobutanoic acid. 1,2-Dihydroxy-5-(methylthio)pent-1-en-3-one + Oxygen <=> 4-Methylthio-2-oxobutanoic acid + Formate (R07364, EC 1.13.11.54). Catalysed by 1,2-dihydroxy-3-keto-5-methylthiopentene dioxygenase: HRH33_18765.
- 4-Methylthio-2-oxobutanoic acid <=> L-Methionine. 4-Methylthio-2-oxobutanoic acid + L-Glutamate <=> L-Methionine + 2-Oxoglutarate (R07396, EC 2.6.1.57). Catalysed by aromatic-amino-acid transaminase: HRH33_18260.
- trans-Anhydromevalonate 5-phosphate <=> Isopentenyl phosphate. trans-Anhydromevalonate 5-phosphate <=> Isopentenyl phosphate + CO2 (R12895, EC 4.1.1.126). Catalysed by flavin prenyltransferase: HRH33_23735.
- Phosphoenolpyruvate <=> Pyruvate. ATP + Pyruvate <=> ADP + Phosphoenolpyruvate (R00200, EC 2.7.1.40). Catalysed by pyruvate kinase: pyk (HRH33_09750), pyk (HRH33_21635).
- 1,4-Dihydroxy-2-naphthoyl-CoA <=> 1,4-Dihydroxy-2-naphthoate. 1,4-Dihydroxy-2-naphthoyl-CoA + H2O <=> 1,4-Dihydroxy-2-naphthoate + CoA (R07262, EC 3.1.2.28). Catalysed by 1,4-dihydroxy-2-naphthoyl-CoA hydrolase: HRH33_10000.
- 2-Phosphoglycolate <=> Glycolate. 2-Phosphoglycolate + H2O <=> Glycolate + Orthophosphate (R01334, EC 3.1.3.18). Catalysed by phosphoglycolate phosphatase: HRH33_01125, HRH33_20585, HRH33_24375.
- Glyoxylate + L-Glutamate <=> 2-Oxoglutarate + Glycine. Glycine + 2-Oxoglutarate <=> Glyoxylate + L-Glutamate (R00372, EC 2.6.1.-). Catalysed by 2-aminoadipate transaminase: HRH33_18855.
- Glyoxylate <=> Glycine. L-Alanine + Glyoxylate <=> Pyruvate + Glycine (R00369, EC 2.6.1.-). Catalysed by 2-aminoadipate transaminase: HRH33_18855.
- Hydroxypyruvate <=> D-Glycerate. D-Glycerate + NADP+ <=> Hydroxypyruvate + NADPH + H+ (R01392, EC 1.1.1.79, 1.1.1.81). Catalysed by glyoxylate/hydroxypyruvate/2-ketogluconate reductase: HRH33_05685.
- Uridine <=> alpha-D-Ribose 1-phosphate. Uridine + Orthophosphate <=> Uracil + alpha-D-Ribose 1-phosphate (R01876, EC 2.4.2.2). Catalysed by purine/pyrimidine-nucleoside phosphorylase: HRH33_19080.
- D-Ribulose 1-phosphate <=> Glycerone phosphate. D-Ribulose 1-phosphate <=> Glycerone phosphate + Glycolaldehyde (R12696, EC 4.1.2.17). Catalysed by L-fuculose-phosphate aldolase: HRH33_07810.
- Demethylmenaquinol <=> Menaquinol. Demethylmenaquinol + S-Adenosyl-L-methionine <=> Menaquinol + S-Adenosyl-L-homocysteine (R09736, EC 2.1.1.163). Catalysed by demethylmenaquinone methyltransferase / 2-methoxy-6-polyprenyl-1,4-benzoquinol methylase: ubiE.
- D-Xylulose <=> D-Xylulose 5-phosphate. ATP + D-Xylulose <=> ADP + D-Xylulose 5-phosphate (R01639, EC 2.7.1.17). Catalysed by xylulokinase: xylB (HRH33_12510), xylB (HRH33_13925).
- 5-Carboxy-2-pentenoyl-CoA <=> (3S)-3-Hydroxyadipyl-CoA. 5-Carboxy-2-pentenoyl-CoA + H2O <=> (3S)-3-Hydroxyadipyl-CoA (R06942, EC 4.2.1.17). Catalysed by enoyl-CoA hydratase: HRH33_14055; 3-hydroxyacyl-CoA dehydrogenase / enoyl-CoA hydratase / 3-hydroxybutyryl-CoA epimerase: HRH33_20325; 3-hydroxyacyl-CoA dehydrogenase / enoyl-CoA hydratase / 3-hydroxybutyryl-CoA epimerase / enoyl-CoA isomerase: fadB.
- (3S)-3-Hydroxyadipyl-CoA <=> 3-Oxoadipyl-CoA. (3S)-3-Hydroxyadipyl-CoA + NAD+ <=> 3-Oxoadipyl-CoA + NADH + H+ (R06941, EC 1.1.1.35). Catalysed by 3-hydroxyacyl-CoA dehydrogenase / enoyl-CoA hydratase / 3-hydroxybutyryl-CoA epimerase: HRH33_20325; 3-hydroxyacyl-CoA dehydrogenase / enoyl-CoA hydratase / 3-hydroxybutyryl-CoA epimerase / enoyl-CoA isomerase: fadB.
- 3-Oxoadipyl-CoA <=> Succinyl-CoA. Succinyl-CoA + Acetyl-CoA <=> CoA + 3-Oxoadipyl-CoA (R00829, EC 2.3.1.16). Catalysed by acetyl-CoA acyltransferase: fadA, HRH33_18680.
- Coproporphyrin III <=> Fe-coproporphyrin III. Fe-coproporphyrin III + 2 H+ <=> Coproporphyrin III + Fe2+ (R11329, EC 4.99.1.9). Catalysed by protoporphyrin/coproporphyrin ferrochelatase: hemH.
- Oxaloacetate <=> L-Aspartate. L-Aspartate + 2-Oxoglutarate <=> Oxaloacetate + L-Glutamate (R00355, EC 2.6.1.1). Catalysed by aspartate aminotransferase: HRH33_17845; aspartate aminotransferase: HRH33_19380.
- Pyruvate <=> L-Alanine. L-Alanine + 2-Oxoglutarate <=> Pyruvate + L-Glutamate (R00258, EC 2.6.1.2). Catalysed by alanine-synthesizing transaminase: HRH33_09535.
- Sirohydrochlorin <=> Siroheme. Siroheme + 2 H+ <=> Fe2+ + Sirohydrochlorin (R02864, EC 4.99.1.4). Catalysed by uroporphyrin-III C-methyltransferase / precorrin-2 dehydrogenase / sirohydrochlorin ferrochelatase: cobA.
- N-Acetyl-L-citrulline <=> L-Citrulline. N-Acetyl-L-citrulline + H2O <=> Acetate + L-Citrulline (R09107, EC 3.5.1.16). Catalysed by acetylornithine deacetylase: argE.
- Anthraniloyl-CoA <=> 2-Methylquinolin-4-ol. Anthraniloyl-CoA + 2 Malonyl-CoA <=> 2-Methylquinolin-4-ol + 3 CO2 + 3 CoA (R12049, EC 2.3.1.-). Catalysed by acyl carrier protein: HRH33_03115, HRH33_03120, acpP (HRH33_15795), acpP (HRH33_20545).
- Indoleglycerol phosphate <=> Indole. Indoleglycerol phosphate <=> Indole + D-Glyceraldehyde 3-phosphate (R02340, EC 4.2.1.20). Catalysed by tryptophan synthase alpha chain: HRH33_01070; tryptophan synthase beta chain: trpB.
- Acetyl phosphate <=> Acetyl-CoA. Acetyl-CoA + Orthophosphate <=> CoA + Acetyl phosphate (R00230, EC 2.3.1.8). Catalysed by phosphate acetyltransferase: pta (HRH33_04675).
- Acetate <=> Acetyl-CoA. ATP + Acetate + CoA <=> AMP + Diphosphate + Acetyl-CoA (R00235, EC 6.2.1.1). Catalysed by acetyl-CoA synthetase: HRH33_14075, acs (HRH33_20845), acs (HRH33_22875).
- 5,10-Methylenetetrahydrofolate <=> 5-Methyltetrahydrofolate. 5-Methyltetrahydrofolate + NAD+ <=> 5,10-Methylenetetrahydrofolate + NADH + H+ (R07168, EC 1.5.1.54). Catalysed by methylenetetrahydrofolate reductase (NADH): metF (HRH33_25195).
- L-4-Hydroxyphenylglycine + L-Arginine + L-Serine <=> Nocardicin G. 5 ATP + 3 L-4-Hydroxyphenylglycine + L-Arginine + L-Serine + H2O <=> 5 AMP + 5 Diphosphate + Nocardicin G + L-4-Hydroxyphenylglycyl-L-arginine (R10880). Catalysed by MbtH protein: HRH33_18965.
- 2-Dehydro-3-deoxy-D-gluconate <=> 2-Dehydro-3-deoxy-6-phospho-D-gluconate. ATP + 2-Dehydro-3-deoxy-D-gluconate <=> ADP + 2-Dehydro-3-deoxy-6-phospho-D-gluconate (R01541, EC 2.7.1.45). Catalysed by 2-dehydro-3-deoxygluconokinase: HRH33_15525.
- D-Glyceraldehyde 3-phosphate <=> 3-Phospho-D-glycerate. D-Glyceraldehyde 3-phosphate + NADP+ + H2O <=> 3-Phospho-D-glycerate + NADPH + H+ (R01058, EC 1.2.1.9). Catalysed by glyceraldehyde-3-phosphate dehydrogenase (NADP+): HRH33_16840.
- 5-Aminopentanal <=> 5-Aminopentanoate. 5-Aminopentanal + NAD+ + H2O <=> 5-Aminopentanoate + NADH + H+ (R12215, EC 1.2.1.19). Catalysed by aminobutyraldehyde dehydrogenase: HRH33_06870, HRH33_06895.
- Thiamin monophosphate <=> Thiamine. Thiamin monophosphate + H2O <=> Thiamine + Orthophosphate (R02135, EC 3.1.3.100). Catalysed by ribosome biogenesis GTPase / thiamine phosphate phosphatase: rsgA (HRH33_03455).
- L-Threonine <=> 2-Oxobutanoate. L-Threonine <=> 2-Oxobutanoate + Ammonia (R00996, EC 4.3.1.19). Catalysed by threonine dehydratase: ilvA.
- 7,8-Dihydroneopterin 3'-triphosphate <=> 6-Pyruvoyltetrahydropterin. 7,8-Dihydroneopterin 3'-triphosphate <=> 6-Pyruvoyltetrahydropterin + Triphosphate (R04286, EC 4.2.3.12). Catalysed by 6-pyruvoyltetrahydropterin/6-carboxytetrahydropterin synthase: queD.
- Ammonia <=> L-Glutamine. ATP + L-Glutamate + Ammonia <=> ADP + Orthophosphate + L-Glutamine (R00253, EC 6.3.1.2). Catalysed by glutamine synthetase: glnA (HRH33_02645), HRH33_08225, HRH33_10915, HRH33_25780, HRH33_25785.
- L-Aspartate 4-semialdehyde <=> L-2,4-Diaminobutanoate. L-Glutamate + L-Aspartate 4-semialdehyde <=> 2-Oxoglutarate + L-2,4-Diaminobutanoate (R06977, EC 2.6.1.76). Catalysed by diaminobutyrate-2-oxoglutarate transaminase: HRH33_18970.
- Propanoyl-CoA <=> Propenoyl-CoA. Electron-transferring flavoprotein + Propanoyl-CoA <=> Reduced electron-transferring flavoprotein + Propenoyl-CoA (R04432, EC 1.3.8.1). Catalysed by butyryl-CoA dehydrogenase: HRH33_14060.
- 3-Oxopropanoate <=> Acetyl-CoA. 3-Oxopropanoate + CoA + NAD+ <=> Acetyl-CoA + CO2 + NADH + H+ (R00705, EC 1.2.1.18, 1.2.1.27). Catalysed by malonate-semialdehyde dehydrogenase (acetylating) / methylmalonate-semialdehyde dehydrogenase: HRH33_04235, HRH33_11195, HRH33_22670.
- 3-Oxopropanoate <=> Acetyl-CoA. 3-Oxopropanoate + CoA + NADP+ <=> Acetyl-CoA + CO2 + NADPH + H+ (R00706, EC 1.2.1.18). Catalysed by malonate-semialdehyde dehydrogenase (acetylating) / methylmalonate-semialdehyde dehydrogenase: HRH33_04235, HRH33_11195, HRH33_22670.
- 5-Carboxymethyl-2-hydroxymuconate <=> 5-Carboxy-2-oxohept-3-enedioate (R04379, EC 5.3.3.10). Catalysed by 5-carboxymethyl-2-hydroxymuconate isomerase: HRH33_08155.
- Acetoacetate <=> (R)-3-Hydroxybutanoate. (R)-3-Hydroxybutanoate + NAD+ <=> Acetoacetate + NADH + H+ (R01361, EC 1.1.1.30). Catalysed by 3-hydroxybutyrate dehydrogenase: HRH33_15505.
- 8-Amino-7-(carboxyamino)nonanoate <=> Dethiobiotin. 8-Amino-7-(carboxyamino)nonanoate + ATP <=> Dethiobiotin + ADP + Orthophosphate (R12934, EC 6.3.3.3). Catalysed by dethiobiotin synthetase: bioD.
- 1D-myo-Inositol 3-phosphate <=> myo-Inositol. 1D-myo-Inositol 3-phosphate + H2O <=> myo-Inositol + Orthophosphate (R01187, EC 3.1.3.25). Catalysed by myo-inositol-1(or 4)-monophosphatase: HRH33_09790, HRH33_22245.
- L-Arginine <=> Agmatine. L-Arginine <=> Agmatine + CO2 (R00566, EC 4.1.1.19). Catalysed by arginine decarboxylase: HRH33_12085; arginine decarboxylase: speA (HRH33_03975).
- gamma-L-Glutamylputrescine <=> gamma-Glutamyl-gamma-aminobutyraldehyde. gamma-L-Glutamylputrescine + H2O + Oxygen <=> gamma-Glutamyl-gamma-aminobutyraldehyde + Ammonia + Hydrogen peroxide (R07415, EC 1.4.3.-). Catalysed by gamma-glutamylputrescine oxidase: HRH33_00055, HRH33_18090.
- (S)-Malate <=> Pyruvate + CO2. (S)-Malate + NADP+ <=> Pyruvate + CO2 + NADPH + H+ (R00216, EC 1.1.1.40). Catalysed by malate dehydrogenase (oxaloacetate-decarboxylating)(NADP+): HRH33_02960.
- 2-Oxo-2,3-dihydrofuran-5-acetate <=> 3-Oxoadipate. 2-Oxo-2,3-dihydrofuran-5-acetate + H2O <=> 3-Oxoadipate (R02991, EC 3.1.1.24). Catalysed by 3-oxoadipate enol-lactonase: pcaD (HRH33_07640), HRH33_19740.
- sn-Glycerol 3-phosphate <=> 1-Acyl-sn-glycerol 3-phosphate. sn-Glycerol 3-phosphate + Acyl-CoA <=> 1-Acyl-sn-glycerol 3-phosphate + CoA (R00851, EC 2.3.1.15). Catalysed by glycerol-3-phosphate O-acyltransferase: plsB (HRH33_07085).
- 1-Acyl-sn-glycerol 3-phosphate <=> Phosphatidate. Phosphatidate + CoA <=> 1-Acyl-sn-glycerol 3-phosphate + Acyl-CoA (R02241, EC 2.3.1.51). Catalysed by 1-acyl-sn-glycerol-3-phosphate acyltransferase: HRH33_00935, HRH33_20310.
- (S)-1-Pyrroline-5-carboxylate <=> L-Proline. L-Proline + NAD+ <=> (S)-1-Pyrroline-5-carboxylate + NADH + H+ (R01248, EC 1.5.1.2). Catalysed by pyrroline-5-carboxylate reductase: HRH33_15615, HRH33_25400.
- 3-(Methylthio)propanoyl-CoA <=> 3-(Methylthio)acryloyl-CoA. 3-(Methylthio)propanoyl-CoA + Acceptor <=> 3-(Methylthio)acryloyl-CoA + Reduced acceptor (R11130, EC 1.3.99.41). Catalysed by 3-(methylsulfanyl)propanoyl-CoA dehydrogenase: HRH33_24605, HRH33_24610, HRH33_24620.
- Prephenate <=> 3-(4-Hydroxyphenyl)pyruvate. Prephenate + NAD+ <=> 3-(4-Hydroxyphenyl)pyruvate + CO2 + NADH + H+ (R01728, EC 1.3.1.12). Catalysed by cyclohexadieny/prephenate dehydrogenase / 3-phosphoshikimate 1-carboxyvinyltransferase: HRH33_09035.
- Siroheme <=> 12,18-Didecarboxysiroheme. Siroheme <=> 12,18-Didecarboxysiroheme + 2 CO2 (R12000, EC 4.1.1.111). Catalysed by siroheme decarboxylase: HRH33_16065, HRH33_16070, HRH33_16075, HRH33_16080.
- L-Ornithine <=> D-Ornithine (R00672, EC 5.1.1.10). Catalysed by amino-acid racemase: HRH33_14155.
- L-Arogenate <=> L-Phenylalanine. L-Arogenate <=> L-Phenylalanine + H2O + CO2 (R00691, EC 4.2.1.51, 4.2.1.91). Catalysed by cyclohexadienyl dehydratase: HRH33_08220; chorismate mutase / prephenate dehydratase: pheA.
- L-Ornithine <=> Putrescine. L-Ornithine <=> Putrescine + CO2 (R00670, EC 4.1.1.17). Catalysed by ornithine decarboxylase: HRH33_04950.
- Thiosulfate <=> Tetrathionate. 2 Thiosulfate + 2 Ferricytochrome c <=> Tetrathionate + 2 Ferrocytochrome c (R00029, EC 1.8.2.2). Catalysed by thiosulfate dehydrogenase: HRH33_14280, HRH33_22345.
- Hexadecanoic acid <=> Palmitoyl-CoA. ATP + Hexadecanoic acid + CoA <=> AMP + Palmitoyl-CoA + Diphosphate (R01280, EC 6.2.1.3). Catalysed by long-chain-fatty-acid---CoA ligase: HRH33_09995, HRH33_15300, HRH33_21090, HRH33_21095.
- Ubiquinone + NADH + H+ => Ubiquinol + NAD+. Ubiquinone + NADH + H+ + 4 H+ <=> Ubiquinol + NAD+ + 4 H+ (R11945, EC 7.1.1.2). Catalysed by NADH-quinone oxidoreductase subunit A: HRH33_16735; NADH-quinone oxidoreductase subunit B: HRH33_16740; NADH-quinone oxidoreductase subunit E: nuoE (HRH33_16750); NADH-quinone oxidoreductase subunit F: nuoF (HRH33_16755); NADH-quinone oxidoreductase subunit G: nuoG (HRH33_16760); NADH-quinone oxidoreductase subunit H: nuoH (HRH33_16765); NADH-quinone oxidoreductase subunit I: nuoI (HRH33_16770); NADH-quinone oxidoreductase subunit J: nuoJ (HRH33_16775); NADH-quinone oxidoreductase subunit K: nuoK (HRH33_16780); NADH-quinone oxidoreductase subunit L: nuoL (HRH33_16785); NADH-quinone oxidoreductase subunit M: nuoM (HRH33_16790); NADH-quinone oxidoreductase subunit N: nuoN (HRH33_16795); NADH-quinone oxidoreductase subunit C/D: nuoC (HRH33_16745).
- D-Ribose 5-phosphate <=> 5-Phospho-alpha-D-ribose 1-diphosphate. ATP + D-Ribose 5-phosphate <=> AMP + 5-Phospho-alpha-D-ribose 1-diphosphate (R01049, EC 2.7.6.1). Catalysed by ribose-phosphate pyrophosphokinase: HRH33_04515.
- Thiosulfate <=> Sulfate. Thiosulfate + 5 H2O + 8 Ferricytochrome c <=> 2 Sulfate + 8 Ferrocytochrome c + 10 H+ (R10151). Catalysed by sulfur-oxidizing protein SoxY: HRH33_17415.
- 2-Oxoadipate <=> Glutaryl-CoA. 2-Oxoadipate + CoA + NAD+ <=> Glutaryl-CoA + CO2 + NADH + H+ (R01933, EC 1.2.1.-). Catalysed by dihydrolipoyl dehydrogenase: lpdA; 2-oxoglutarate dehydrogenase E2 component (dihydrolipoamide succinyltransferase): odhB.
- 3-Dehydroshikimate <=> 3,4-Dihydroxybenzoate. 3-Dehydroshikimate <=> 3,4-Dihydroxybenzoate + H2O (R01627, EC 4.2.1.118). Catalysed by 3-dehydroshikimate dehydratase: HRH33_23360.
- Malonyl-[acyl-carrier protein] + Hexadecanoyl-[acp] <=> 3-Oxostearoyl-[acp]. Hexadecanoyl-[acp] + Malonyl-[acyl-carrier protein] <=> 3-Oxostearoyl-[acp] + Acyl-carrier protein + CO2 (R07762, EC 2.3.1.179, 2.3.1.41). Catalysed by 3-oxoacyl-[acyl-carrier-protein] synthase I: HRH33_03055, fabB; 3-oxoacyl-[acyl-carrier-protein] synthase II: HRH33_03040, fabF.
- 3-Oxostearoyl-[acp] <=> (3R)-3-Hydroxyoctadecanoyl-[acyl-carrier protein]. 3-Oxostearoyl-[acp] + NADPH + H+ <=> (3R)-3-Hydroxyoctadecanoyl-[acyl-carrier protein] + NADP+ (R07763, EC 1.1.1.100). Catalysed by 3-oxoacyl-[acyl-carrier protein] reductase: fabG, HRH33_04120, HRH33_06220, HRH33_06225, HRH33_10570, HRH33_15315, HRH33_18410, HRH33_20270.
- (3R)-3-Hydroxyoctadecanoyl-[acyl-carrier protein] <=> (2E)-Octadecenoyl-[acp]. (3R)-3-Hydroxyoctadecanoyl-[acyl-carrier protein] <=> (2E)-Octadecenoyl-[acp] + H2O (R07764, EC 2.3.1.-, 4.2.1.-). Catalysed by 3-hydroxyacyl-[acyl-carrier-protein] dehydratase: fabZ.
- Retinol <=> Retinal. Retinol + NAD+ <=> Retinal + NADH + H+ (R02124, EC 1.1.1.1). Catalysed by S-(hydroxymethyl)glutathione dehydrogenase / alcohol dehydrogenase: HRH33_07280.
- CoA <=> Acyl-carrier protein. CoA + Apo-[acyl-carrier protein] <=> Adenosine 3',5'-bisphosphate + Acyl-carrier protein (R01625, EC 2.7.8.7). Catalysed by enterobactin synthetase component D / holo-[acyl-carrier protein] synthase: HRH33_20635.
- Acyl-carrier protein <=> Pantetheine 4'-phosphate. Acyl-carrier protein + H2O <=> Pantetheine 4'-phosphate + Apo-[acyl-carrier protein] (R01623, EC 3.1.4.14). Catalysed by acyl carrier protein phosphodiesterase: HRH33_07715.
- Pantetheine 4'-phosphate <=> Dephospho-CoA. Dephospho-CoA + H2O <=> Pantetheine 4'-phosphate + AMP (R03036, EC 3.6.1.9). Catalysed by nucleoside triphosphate diphosphatase: mazG (HRH33_19605).
- Acetoacetyl-CoA <=> Acetoacetate. Succinyl-CoA + Acetoacetate <=> Succinate + Acetoacetyl-CoA (R00410, EC 2.8.3.5). Catalysed by 3-oxoacid CoA-transferase subunit A: HRH33_10870; 3-oxoacid CoA-transferase subunit B: HRH33_10865.
- Acetoacetyl-CoA <=> Acetoacetate. ATP + Acetoacetate + CoA <=> AMP + Diphosphate + Acetoacetyl-CoA (R01357, EC 6.2.1.16). Catalysed by acetoacetyl-CoA synthetase: HRH33_15510.
- (S)-3-Hydroxybutanoyl-CoA <=> (R)-3-Hydroxybutanoyl-CoA (R03276, EC 5.1.2.3). Catalysed by 3-hydroxyacyl-CoA dehydrogenase / enoyl-CoA hydratase / 3-hydroxybutyryl-CoA epimerase: HRH33_20325; 3-hydroxyacyl-CoA dehydrogenase / enoyl-CoA hydratase / 3-hydroxybutyryl-CoA epimerase / enoyl-CoA isomerase: fadB.
- (R)-3-Hydroxybutanoyl-CoA <=> Poly-beta-hydroxybutyrate. n (R)-3-Hydroxybutanoyl-CoA <=> Poly-beta-hydroxybutyrate + n CoA (R04254, EC 2.3.1.304). Catalysed by poly[(R)-3-hydroxyalkanoate] polymerase subunit PhaC: phaC (HRH33_02905), phaC (HRH33_02915).
- Crotonoyl-CoA <=> Butanoyl-CoA. Butanoyl-CoA + NAD+ <=> Crotonoyl-CoA + NADH + H+ (R01171, EC 1.3.1.44). Catalysed by enoyl-[acyl-carrier protein] reductase / trans-2-enoyl-CoA reductase (NAD+): HRH33_08910.
- 3-Oxopropanoate <=> beta-Alanine. L-Alanine + 3-Oxopropanoate <=> Pyruvate + beta-Alanine (R00907, EC 2.6.1.18). Catalysed by beta-alanine--pyruvate transaminase: HRH33_04230.
- 3-Oxopropanoate <=> beta-Alanine. beta-Alanine + 2-Oxoglutarate <=> 3-Oxopropanoate + L-Glutamate (R00908, EC 2.6.1.19). Catalysed by 4-aminobutyrate aminotransferase / (S)-3-amino-2-methylpropionate transaminase / 5-aminovalerate transaminase: HRH33_06490.
- Propanoyl-CoA <=> Propanoyl phosphate. Propanoyl-CoA + Orthophosphate <=> Propanoyl phosphate + CoA (R00921, EC 2.3.1.8). Catalysed by phosphate acetyltransferase: pta.
- Propanoyl-CoA <=> 2-Methylacetoacetyl-CoA. Propanoyl-CoA + Acetyl-CoA <=> CoA + 2-Methylacetoacetyl-CoA (R00927, EC 2.3.1.16). Catalysed by acetyl-CoA acyltransferase: fadA, HRH33_18680.
- Propanoyl-CoA <=> Enzyme N6-(S-propyldihydrolipoyl)lysine. Propanoyl-CoA + Enzyme N6-(dihydrolipoyl)lysine <=> CoA + Enzyme N6-(S-propyldihydrolipoyl)lysine (R10998, EC 2.3.1.168). Catalysed by 2-oxoisovalerate dehydrogenase E2 component (dihydrolipoyl transacylase): HRH33_17525.
- 2,5-Dichloro-4-oxohex-2-enedioate <=> 2,5-Dichloro-carboxymethylenebut-2-en-4-olide. 2,5-Dichloro-carboxymethylenebut-2-en-4-olide + H2O <=> 2,5-Dichloro-4-oxohex-2-enedioate (R06835, EC 3.1.1.45). Catalysed by carboxymethylenebutenolidase: HRH33_15085.
- Fumarate <=> L-Aspartate. L-Aspartate <=> Fumarate + Ammonia (R00490, EC 4.3.1.1). Catalysed by aspartate ammonia-lyase: aspA (HRH33_00495).
- L-Glutamate <=> L-Glutamine. L-Glutamine + H2O <=> L-Glutamate + Ammonia (R00256, EC 3.5.1.2, 3.5.1.38, 6.3.5.5). Catalysed by glutaminase: glsB (HRH33_16295); carbamoyl-phosphate synthase large subunit: carB; carbamoyl-phosphate synthase small subunit: carA; glutamin-(asparagin-)ase: HRH33_18005.
- 2-Oxoglutaramate <=> 2-Oxoglutarate. 2-Oxoglutaramate + H2O <=> 2-Oxoglutarate + Ammonia (R00269, EC 3.5.1.3). Catalysed by omega-amidase: HRH33_22140.
- L-Glutamate <=> D-Glutamate (R00260, EC 5.1.1.3). Catalysed by glutamate racemase: HRH33_04560.
- 2-Oxoglutarate <=> L-Glutamate. 2 L-Glutamate + NADP+ <=> L-Glutamine + 2-Oxoglutarate + NADPH + H+ (R00114, EC 1.4.1.13). Catalysed by glutamate synthase (NADPH) large chain: gltB; glutamate synthase (NADPH) small chain: HRH33_03010.
- L-Glutamate <=> (S)-1-Pyrroline-5-carboxylate. (S)-1-Pyrroline-5-carboxylate + NAD+ + 2 H2O <=> L-Glutamate + NADH + H+ (R00707, EC 1.2.1.88). Catalysed by RHH-type transcriptional regulator, proline utilization regulon repressor / proline dehydrogenase / delta 1-pyrroline-5-carboxylate dehydrogenase: putA.
- 2-Oxoglutarate <=> L-Glutamate. L-Glutamate + NAD+ + H2O <=> 2-Oxoglutarate + Ammonia + NADH + H+ (R00243, EC 1.4.1.2). Catalysed by glutamate dehydrogenase: HRH33_15190.
- Glyoxylate <=> 2-Hydroxy-3-oxopropanoate. 2 Glyoxylate <=> 2-Hydroxy-3-oxopropanoate + CO2 (R00013, EC 4.1.1.47). Catalysed by tartronate-semialdehyde synthase: gcl (HRH33_09770).
- Glyoxylate <=> Glycolate. Glycolate + NADP+ <=> Glyoxylate + NADPH + H+ (R00465, EC 1.1.1.79). Catalysed by glyoxylate/hydroxypyruvate/2-ketogluconate reductase: HRH33_05685.
- (4R)-4-Hydroxy-2-oxoglutarate <=> L-erythro-4-Hydroxyglutamate. L-erythro-4-Hydroxyglutamate + 2-Oxoglutarate <=> (4R)-4-Hydroxy-2-oxoglutarate + L-Glutamate (R05052, EC 2.6.1.1). Catalysed by aspartate aminotransferase: HRH33_17845; aspartate aminotransferase: HRH33_19380.
- L-erythro-4-Hydroxyglutamate <=> L-1-Pyrroline-3-hydroxy-5-carboxylate. L-1-Pyrroline-3-hydroxy-5-carboxylate + NAD+ + 2 H2O <=> L-erythro-4-Hydroxyglutamate + NADH + H+ (R04444, EC 1.2.1.88). Catalysed by RHH-type transcriptional regulator, proline utilization regulon repressor / proline dehydrogenase / delta 1-pyrroline-5-carboxylate dehydrogenase: putA.
- L-erythro-4-Hydroxyglutamate <=> L-1-Pyrroline-3-hydroxy-5-carboxylate. L-1-Pyrroline-3-hydroxy-5-carboxylate + NADP+ + 2 H2O <=> L-erythro-4-Hydroxyglutamate + NADPH + H+ (R04445, EC 1.2.1.88). Catalysed by RHH-type transcriptional regulator, proline utilization regulon repressor / proline dehydrogenase / delta 1-pyrroline-5-carboxylate dehydrogenase: putA.
- L-erythro-4-Hydroxyglutamate <=> L-4-Hydroxyglutamate semialdehyde. L-erythro-4-Hydroxyglutamate + NADH + H+ <=> L-4-Hydroxyglutamate semialdehyde + NAD+ + H2O (R05051, EC 1.2.1.88). Catalysed by RHH-type transcriptional regulator, proline utilization regulon repressor / proline dehydrogenase / delta 1-pyrroline-5-carboxylate dehydrogenase: putA.
- Pyridoxine <=> Pyridoxine phosphate. ATP + Pyridoxine <=> ADP + Pyridoxine phosphate (R01909, EC 2.7.1.35). Catalysed by pyridoxine kinase: pdxY (HRH33_00625).
- Hydroxypyruvate <=> 2-Hydroxy-3-oxopropanoate (R01394, EC 5.3.1.22). Catalysed by hydroxypyruvate isomerase: hyi (HRH33_09765).
- Glycine <=> L-Threonine. L-Threonine <=> Glycine + Acetaldehyde (R00751, EC 4.1.2.48). Catalysed by threonine aldolase: ltaE (HRH33_20765), HRH33_24815.
- Ammonia <=> Hydroxylamine. Ammonia + NAD+ + H2O <=> Hydroxylamine + NADH + H+ (R00143, EC 1.7.99.1). Catalysed by nitrite reductase (NO-forming) / hydroxylamine reductase: HRH33_16045.
